Pseudomonas_SEED_model (YongNie-PKU/GSMM-models): Ascorbate and aldarate metabolism
Organism: an organism or community that the file does not name
7 reactions and 8 genes.
The model file names no subsystems; reactions are grouped by the subsystem or pathway that their identifiers have in BiGG, VMH, KEGG or MetaCyc, so a group may be only a fragment of its pathway.

1. galactarate hydro lyase 5 dehydro 4 deoxy D glucarate forming (rxn03887_c0), EC 4.2.1.42
   D-Mucic acid → H2O + 5-Dehydro-4-deoxy-D-glucarate  (cytosol_0)
   Genes: ENSB:p9ahr9qPHm_aHJT or ENSB:KXS1r0yRHY6cKei

2. 5-Dehydro-4-deoxy-D-glucarate hydro-lyase (decarboxylating) (rxn01634_c0), EC 4.2.1.41
   H+ + 5-Dehydro-4-deoxy-D-glucarate → H2O + CO2 + 2,5-Dioxopentanoate  (cytosol_0)
   Genes: ENSB:BTu7P_r6bvErGe0

3. D-Glucuronolactone:NAD+ oxidoreductase (rxn02122_c0), EC 1.2.1.3
   2 H2O + NAD + Glucurone → NADH + 3 H+ + D-Glucarate  (cytosol_0)
   Genes: ENSB:dWraxD6A-wDx8xs

4. D-glucarate hydro-lyase (rxn07845_c0), EC 4.2.1.40
   D-Glucarate → H2O + 2-Dehydro-3-deoxy-D-glucarate  (cytosol_0)
   Genes: ENSB:5Fvtrj8VoAjEqAa

5. D-Glucarate hydro-lyase (rxn01989_c0), EC 4.2.1.40
   D-Glucarate → H2O + 5-Dehydro-4-deoxy-D-glucarate  (cytosol_0)
   Genes: ENSB:5Fvtrj8VoAjEqAa

6. rxn07493 (rxn07493_c0), EC 2.7.7.-, 2.7.7.69
   Phosphate + H+ + GDP-L-galactose ⇌ GDP + L-Galactose 1-phosphate  (cytosol_0)
   Genes: ENSB:OYVZ3iwCSfmB_bw

7. 2-Dehydro-3-deoxy-L-arabinonate hydro-lyase (rxn01633_c0), EC 4.2.1.141, 4.2.1.43
   2-Dehydro-3-deoxy-L-pentonate → H2O + 2,5-Dioxopentanoate  (cytosol_0)
   Genes: ENSB:EZ0EEVCDfLrs_bA or ENSB:AdgiFGGsysO1f-i

Genes: ENSB:p9ahr9qPHm_aHJT, ENSB:KXS1r0yRHY6cKei, ENSB:dWraxD6A-wDx8xs, ENSB:BTu7P_r6bvErGe0, ENSB:5Fvtrj8VoAjEqAa, ENSB:OYVZ3iwCSfmB_bw, ENSB:EZ0EEVCDfLrs_bA, ENSB:AdgiFGGsysO1f-i